One subsystem of Lactobacillus plantarum strain GB-LP1 (Tjmoutinho/Lactobacillus), a genome-scale metabolic model of Lactiplantibacillus plantarum: 6 reactions and 5 genes.
The model file names no subsystems; reactions are grouped by the subsystem or pathway that their identifiers have in BiGG, VMH, KEGG or MetaCyc, so a group may be only a fragment of its pathway.

1. chenodeoxycholoyltaurine amidohydrolase, EC 3.5.1.24, 3.5.1.74
   H2O + Taurochenodeoxycholate ⇌ Taurine + Chenodiol  (cytosol)
   Genes: 1590_._551_._peg_._1652

2. Taurocholate amidohydrolase, EC 3.5.1.24
   H2O + Taurocholate ⇌ Taurine + Cholate  (cytosol)
   Genes: 1590_._551_._peg_._1652

3. Glycocholate amidohydrolase, EC 3.5.1.24
   H2O + Glycocholate ⇌ Glycine + Cholate  (cytosol)
   Genes: 1590_._551_._peg_._1652

4. Glycochenodeoxycholate amidohydrolase, EC 3.5.1.24
   H2O + Glycochenodeoxycholate ⇌ Glycine + Chenodiol  (cytosol)
   Genes: 1590_._551_._peg_._1652

5. 3alpha,7alpha,12alpha-trihydroxy-5beta-cholanoyl-CoA:propanoyl-CoA C-acyltransferase, EC 2.3.1.176
   Propionyl-CoA + Choloyl-CoA ⇌ CoA + 3alpha,7alpha,12alpha-Trihydroxy-5beta-24-oxocholestanoyl-CoA  (cytosol)
   Genes: 1590_._551_._peg_._1606 or 1590_._551_._peg_._2267 or 1590_._551_._peg_._2351 or 1590_._551_._peg_._330

6. Propanoyl-CoA:acetyl-CoA C-acyltransferase, EC 2.3.1.176
   Propionyl-CoA + Chenodeoxycholoyl-CoA ⇌ CoA + 3alpha,7alpha-Dihydroxy-5beta-24-oxocholestanoyl-CoA  (cytosol)
   Genes: 1590_._551_._peg_._1606 or 1590_._551_._peg_._2267 or 1590_._551_._peg_._2351 or 1590_._551_._peg_._330

Subsystem: Primary bile acid biosynthesis